Exchange and demand reactions in Bacillus atrophaeus SRCM101359
Subsystem of EMBL GEMs Bacillus atrophaeus SRCM101359, a genome-scale metabolic model of Bacillus atrophaeus SRCM101359. It holds 197 reactions.

Boundary reactions, extracellular space, both ways: D-Glucose; H2O; H+; 2 Hydroxymethyl phenol; 2-Phosphoglycolate; 3,4-Dihydroxybenzoate; L-Leucine; 3'-AMP; 3'-cmp; 3'-GMP; 3-Methylbutanoic acid; 3-Oxoadipate; L-alanine-D-glutamate-meso-2,6-diaminoheptanedioate; 3'-UMP; 4-Hydroxybenzoate; L-Alanine; Chloride; L-alanine-D-glutamate-meso-2,6-diaminoheptanedioate-D-alanine; Dextrin; Starch; L-Arabinose; L Arabinitol; 4-Aminobutanoate; Acetaldehyde; N-Acetyl-D-glucosamine; Acetate; Choline; Phosphate; Riboflavin; R Acetoin; Adenosine; Inosine; Ammonium; 2-Oxoglutarate; L-Malate; D-Alanyl-D-alanine; D-Alanine; L-Glutamine; Glycine; L-Serine; L-Arginine; Allantoin; Cys-Gly; Maltose; Maltotriose; N-Acetyl-D-glucosamine(anhydrous)N-Acetylmuramic acid; D Arabinose; Fe3+; Arbutin; L-Lysine; Ornithine; L-Phenylalanine; Potassium; L-Proline; Beta-Alanine; Cellobiose; Methanol; Alpha Methyl D glucoside; Beta Methylglucoside; Butanesulfonate; Butyrate (n-C4:0); Benzoate; Calcium; 1,5-Diaminopentane; Choline sulfate; Citrate; Magnesium; Mn2+; Co2+; Zinc; Succinate; Formate; Oxalate; CO2; L-Carnitine; Cytosine; Cu2+; Cu+; O2; L-Glutamate; Cytidine; Deoxyadenosine; Deoxycytidine; 2-Dehydro-3-deoxy-D-gluconate; Deoxyribose; D-Serine; D-Galacturonate; Ethanolamine; Ethanesulfonate; Ethanol; H2; Fe2+; D-Fructose; Fructoselysine; Fumarate; D-Galactose; D Galactarate; D-Galactarate; Galactitol; D-Glucosamine; Reduced glutathione; D Gluconate; D-Glucarate; D-Glucuronate; Glycerol 3-phosphate; Glycine betaine; Glycolate; Glycerol; Guanosine; Oxidized glutathione; Hydrogen peroxide; Guanine; Hydrogen sulfide; Protoheme; Hexanesulfonate; L-Histidine; 4-Hydroxyphenylacetate; Hydroquinone; Hypoxanthine; Taurine; Isocitrate; L-Isoleucine; Myo-Inositol; Isethionate; Alpha L Arabinan; Lactose; L-alanine-L-glutamate; L-Cysteate; L-Lactate; Laminaribiose; Laminarin (n=30 repeat units, beta -1,3 glc); D-Malate; Maltoheptaose; D-Mannose; Two linked disacharide pentapeptide murein units (uncrosslinked, middle of chain); Two disacharide linked murein units, pentapeptide crosslinked tetrapeptide (A2pm->D-ala) (middle of chain); Two disacharide linked murein units, pentapeptide corsslinked tripeptide (A2pm->A2pm) (middle of chain); Three linked disacharide pentapeptide murein units (uncrosslinked, middle of chain); Three disacharide linked murein units (pentapeptide crosslinked tetrapeptide (A2pm->D-ala) tetrapeptide corsslinked tetrapeptide (A2pm->D-ala)) (middle of chain); Two disacharide linked murein units, tetrapeptide corsslinked tetrapeptide (A2pm->D-ala) (middle of chain); Three disacharide linked murein units (tetrapeptide crosslinked tetrapeptide (A2pm->D-ala) & tetrapeptide corsslinked tetrapeptide (A2pm->D-ala)) (middle of chain); Two linked disacharide pentapeptide and tetrapeptide murein units (uncrosslinked, middle of chain); Two linked disacharide tetrapeptide murein units (uncrosslinked, middle of chain); Two linked disacharide tetrapeptide and tripeptide murein units (uncrosslinked, middle of chain); Two linked disacharide pentapeptide and tripeptide murein units (uncrosslinked, middle of chain); Melibiose; L-Methionine; L Methionine S oxide; L methionine R oxide; D-Mannitol.
Boundary reactions, extracellular space, both ways: Molybdate; Undecaprenyl-diphospho-N-acetylmuramoyl-(N-acetylglucosamine)-L-ala-D-glu-meso-2,6-diaminopimeloyl-D-ala-D-ala; Undecaprenyl diphosphate; Methanesulfonate; Nitrite; UMP; Nitrate; Nitric oxide; Uridine; Undecaprenyl diphosphate galactose-rhamnose-mannose-abequose-acetyl; L Ornithine; Phthiocerol dimycocerosate A (Mtb); (R)-Pantothenate; Propionate (n-C3:0); Putrescine; Pullulan (n=1200 repeat units, alpha-1,4 and alph-1,6 bounds); Pyruvate; Sulfate; Urate; L-Tryptophan; L-Tyrosine; L-Valine; Raffinose; Spermidine; D-Ribose; L-Rhamnose; Salmochelin-S4; Salicin; D-Sorbitol; Sulfur; Sucrose; Sulfoacetate; L-tartrate; Thiamin; Thymidine; Toluene; Trehalose; Uracil; Xanthine; Xanthosine; D-Xylose.
Boundary reactions, cytosol, leaves the system: 4-Hydroxy-benzyl alcohol; 5'-deoxyribose; 4-hydroxy-5-methyl-3(2H)-furanone; Lipoate (protein bound); Molybdate; Siroheme.